Peptide metabolism in Helicobacter pylori Hp H 16
Subsystem of AGORA2 Helicobacter pylori Hp H 16, a genome-scale metabolic model of Helicobacter pylori Hp H 16, version 2.01. It holds 18 reactions and 2 genes.
Reactions are grouped by the subsystem they have in other AGORA2 strains.

- L-alanyl-L-aspartate + Water <-> L-alanine + L-aspartate in the cytoplasm. Hydrolysis of L-alanyl-L-aspartate (EC 3.4.11.23), encoded by AYS25_RS06880 or AYS25_RS04025.
- L-alanyl-L-glutamine + Water <-> L-alanine + L-glutamine in the cytoplasm. Hydrolysis of L-alanyl-L-glutamine (EC 3.4.11.23), encoded by AYS25_RS06880 or AYS25_RS04025.
- L-alanyl-L-glutamate + Water <-> L-alanine + L-glutamate in the cytoplasm. Hydrolysis of L-alanyl-L-glutamate (EC 3.4.11.23), encoded by AYS25_RS06880 or AYS25_RS04025.
- L-alanylglycine + Water <-> L-alanine + Glycine in the cytoplasm. Hydrolysis of L-alanylglycine (EC 3.4.11.23), encoded by AYS25_RS06880 or AYS25_RS04025.
- L-alanyl-L-histidine + Water <-> L-alanine + L-histidine in the cytoplasm. Hydrolysis of L-alanyl-L-histidine (EC 3.4.11.23), encoded by AYS25_RS06880 or AYS25_RS04025.
- L-alanyl-L-leucine + Water <-> L-alanine + L-leucine in the cytoplasm. Hydrolysis of L-alanyl-L-leucine (EC 3.4.11.23), encoded by AYS25_RS06880 or AYS25_RS04025.
- L-alanyl-L-threonine + Water <-> L-alanine + L-threonine in the cytoplasm. Hydrolysis of L-alanyl-L-threonine (EC 3.4.11.23), encoded by AYS25_RS06880 or AYS25_RS04025.
- Water + L-methionyl-L-alanine <-> L-alanine + L-methionine in the cytoplasm. Hydrolysis of L-methionyl-L-alanine (EC 3.4.11.23), encoded by AYS25_RS06880 or AYS25_RS04025.
- Glycyl-L-methionine + Water <-> Glycine + L-methionine in the cytoplasm. Hydrolysis of Glycyl-L-methionine (EC 3.4.11.23), encoded by AYS25_RS06880 or AYS25_RS04025.
- Glycyl-L-asparagine + Water <-> L-asparagine + Glycine in the cytoplasm. Hydrolysis of Glycyl-L-asparagine (EC 3.4.11.23), encoded by AYS25_RS06880 or AYS25_RS04025.
- Glycyl-L-aspartate + Water <-> L-aspartate + Glycine in the cytoplasm. Hydrolysis of Glycyl-L-aspartate (EC 3.4.11.23), encoded by AYS25_RS06880 or AYS25_RS04025.
- Glycyl-L-glutamine + Water <-> L-glutamine + Glycine in the cytoplasm. Hydrolysis of Glycyl-L-glutamine (EC 3.4.11.23), encoded by AYS25_RS06880 or AYS25_RS04025.
- Glycyl-L-glutamate + Water <-> L-glutamate + Glycine in the cytoplasm. Hydrolysis of Glycyl-L-glutamate (EC 3.4.11.23), encoded by AYS25_RS06880 or AYS25_RS04025.
- Glycylleucine + Water <-> Glycine + L-leucine in the cytoplasm. Hydrolysis of Glycylleucine (EC 3.4.11.2), encoded by AYS25_RS06880 or AYS25_RS04025.
- Glycylphenylalanine + Water <-> Glycine + L-phenylalanine in the cytoplasm. Hydrolysis of Glycylphenylalanine (EC 3.4.11.2), encoded by AYS25_RS06880 or AYS25_RS04025.
- Glycylproline + Water <-> Glycine + L-proline in the cytoplasm. Hydrolysis of Prolylglycine (EC 3.4.13.18), encoded by AYS25_RS06880 or AYS25_RS04025.
- Glycyl-L-tyrosine + Water <-> Glycine + L-tyrosine in the cytoplasm. Hydrolysis of Glycyl-L-tyrosine (EC 3.4.11.23), encoded by AYS25_RS06880 or AYS25_RS04025.
- Gly-Cys + Water -> L-cysteine + Glycine in the cytoplasm. Gly-Cys aminopeptidase, encoded by AYS25_RS06880 or AYS25_RS04025.